One subsystem of Lactobacillus rhamnosus strain Lrh25 (Tjmoutinho/Lactobacillus), a genome-scale metabolic model of Lacticaseibacillus rhamnosus: 4 reactions and 3 genes.
The model file names no subsystems; reactions are grouped by the subsystem or pathway that their identifiers have in BiGG, VMH, KEGG or MetaCyc, so a group may be only a fragment of its pathway.

reaction | equation | compartment | EC | gene rule | PMID
Palmitoyl-CoA:retinol O-acyltransferase | Palmitoyl-CoA + Retinol ⇌ CoA + Retinol palmitate | cytosol | 2.3.1.76 | 47715_._160_._peg_._1391 | -
Acyl-CoA:retinol O-acyltransferase | Retinol + Acyl-CoA ⇌ CoA + H+ + Retinyl ester | cytosol | 2.3.1.76 | 47715_._160_._peg_._1391 | -
Retinol:NAD+ oxidoreductase | NAD + Retinol ⇌ NADH + H+ + Retinal | cytosol | 1.1.1.1, 1.1.1.105 | 47715_._160_._peg_._1908 or 47715_._160_._peg_._35 | -
Palmitoyl-CoA:retinol O-acyltransferase | Palmitoyl-CoA + 11-cis-Retinol ⇌ CoA + 11-cis-Retinyl palmitate | cytosol | 2.3.1.76 | 47715_._160_._peg_._1391 | -

Subsystem: Retinol metabolism